Pathway: Alanine, aspartate and glutamate metabolism - Pseudomonas monteilii SB3101
KEGG pathway pmot00250
Organism: Pseudomonas monteilii SB3101 (Prokaryotes > Bacteria > other Gammaproteobacteria > Pseudomonas)
Genes are placed on KEGG's reference pathway by orthology. The organism may not use every step.
Class: Metabolism > Amino acid metabolism

Reactions:
- 4-Aminobutanoate <=> Succinate semialdehyde. 4-Aminobutanoate + 2-Oxoglutarate <=> Succinate semialdehyde + L-Glutamate (R01648, EC 2.6.1.19). Catalysed by 5-aminovalerate/4-aminobutyrate aminotransferase: X970_26860.
- Succinate semialdehyde => Succinate. Succinate semialdehyde + NAD+ + H2O <=> Succinate + NADH + H+ (R00713, EC 1.2.1.16, 1.2.1.24). Catalysed by succinate-semialdehyde dehydrogenase / glutarate-semialdehyde dehydrogenase: gabD (X970_26855); succinate-semialdehyde dehydrogenase: X970_12880.
- Succinate semialdehyde => Succinate. Succinate semialdehyde + NADP+ + H2O <=> Succinate + NADPH + H+ (R00714, EC 1.2.1.16, 1.2.1.79). Catalysed by succinate-semialdehyde dehydrogenase / glutarate-semialdehyde dehydrogenase: gabD; succinate-semialdehyde dehydrogenase: X970_12880.
- L-Glutamate <=> Ammonia + 2-Oxoglutarate. L-Glutamate + NAD+ + H2O <=> 2-Oxoglutarate + Ammonia + NADH + H+ (R00243, EC 1.4.1.2). Catalysed by glutamate dehydrogenase: X970_06245.
- L-Glutamate <=> Ammonia + 2-Oxoglutarate. L-Glutamate + NADP+ + H2O <=> 2-Oxoglutarate + Ammonia + NADPH + H+ (R00248, EC 1.4.1.13, 1.4.1.4). Catalysed by glutamate dehydrogenase (NADP+): X970_01765; glutamate synthase (NADPH) large chain: gltB (X970_23925); glutamate synthase (NADPH) small chain: X970_23920.
- L-Glutamine + 2-Oxoglutarate => L-Glutamate. 2 L-Glutamate + NADP+ <=> L-Glutamine + 2-Oxoglutarate + NADPH + H+ (R00114, EC 1.4.1.13). Catalysed by glutamate synthase (NADPH) large chain: gltB; glutamate synthase (NADPH) small chain: X970_23920.
- L-Glutamate => L-Glutamine. ATP + L-Glutamate + Ammonia <=> ADP + Orthophosphate + L-Glutamine (R00253, EC 6.3.1.2). Catalysed by glutamine synthetase: X970_08955, X970_12895, X970_14810, X970_18630, glnA (X970_23790), X970_24505, X970_24515, X970_25075.
- L-Glutamine => Ammonia + L-Glutamate. L-Glutamine + H2O <=> L-Glutamate + Ammonia (R00256, EC 3.5.1.2, 3.5.1.38, 6.3.5.5). Catalysed by glutaminase: X970_08180; carbamoyl-phosphate synthase large subunit: carB (X970_22185); carbamoyl-phosphate synthase small subunit: X970_22190; glutamin-(asparagin-)ase: X970_08045.
- L-Glutamine => Carbamoyl phosphate. 2 ATP + L-Glutamine + HCO3- + H2O <=> 2 ADP + Orthophosphate + L-Glutamate + Carbamoyl phosphate (R00575, EC 6.3.5.5). Catalysed by carbamoyl-phosphate synthase large subunit: carB; carbamoyl-phosphate synthase small subunit: X970_22190.
- 2-Oxoglutaramate => 2-Oxoglutarate. 2-Oxoglutaramate + H2O <=> 2-Oxoglutarate + Ammonia (R00269, EC 3.5.1.3). Catalysed by omega-amidase: X970_02845.
- L-Glutamine => D-Glucosamine 6-phosphate. L-Glutamine + D-Fructose 6-phosphate <=> L-Glutamate + D-Glucosamine 6-phosphate (R00768, EC 2.6.1.16). Catalysed by glutamine---fructose-6-phosphate transaminase (isomerizing): X970_25560.
- L-Glutamine => 5-Phosphoribosylamine. 5-Phosphoribosylamine + Diphosphate + L-Glutamate <=> L-Glutamine + 5-Phospho-alpha-D-ribose 1-diphosphate + H2O (R01072, EC 2.4.2.14). Catalysed by amidophosphoribosyltransferase: X970_05915.
- (S)-1-Pyrroline-5-carboxylate <=> L-Glutamate. (S)-1-Pyrroline-5-carboxylate + NAD+ + 2 H2O <=> L-Glutamate + NADH + H+ (R00707, EC 1.2.1.88). Catalysed by RHH-type transcriptional regulator, proline utilization regulon repressor / proline dehydrogenase / delta 1-pyrroline-5-carboxylate dehydrogenase: putA (X970_23280).
- (S)-1-Pyrroline-5-carboxylate <=> L-Glutamate. (S)-1-Pyrroline-5-carboxylate + NADP+ + 2 H2O <=> L-Glutamate + NADPH + H+ (R00708, EC 1.2.1.88). Catalysed by RHH-type transcriptional regulator, proline utilization regulon repressor / proline dehydrogenase / delta 1-pyrroline-5-carboxylate dehydrogenase: putA.
- L-Alanine <=> Pyruvate. L-Alanine + 2-Oxoglutarate <=> Pyruvate + L-Glutamate (R00258, EC 2.6.1.2). Catalysed by alanine-synthesizing transaminase: X970_05475.
- 2-Oxosuccinamate => Oxaloacetate. 2-Oxosuccinamate + H2O <=> Oxaloacetate + Ammonia (R00348, EC 3.5.1.3). Catalysed by omega-amidase: X970_02845.
- L-Aspartate => Oxaloacetate. L-Aspartate + H2O + Oxygen <=> Oxaloacetate + Ammonia + Hydrogen peroxide (R00357, EC 1.4.3.16). Catalysed by L-aspartate oxidase: X970_20430.
- L-Asparagine => L-Aspartate. L-Asparagine + H2O <=> L-Aspartate + Ammonia (R00485, EC 3.5.1.1, 3.5.1.38). Catalysed by L-asparaginase: X970_00890, X970_19735; glutamin-(asparagin-)ase: X970_08045.
- L-Aspartate => Fumarate. L-Aspartate <=> Fumarate + Ammonia (R00490, EC 4.3.1.1). Catalysed by aspartate ammonia-lyase: aspA (X970_25280).
- L-Aspartate <=> D-Aspartate (R00491, EC 5.1.1.13). Catalysed by aspartate racemase: X970_09885.
- L-Aspartate <=> L-Asparagine. ATP + L-Aspartate + L-Glutamine + H2O <=> AMP + Diphosphate + L-Asparagine + L-Glutamate (R00578, EC 6.3.5.4). Catalysed by asparagine synthase (glutamine-hydrolysing): X970_04860.
- L-Aspartate => N6-(1,2-Dicarboxyethyl)-AMP. GTP + IMP + L-Aspartate <=> GDP + Orthophosphate + N6-(1,2-Dicarboxyethyl)-AMP (R01135, EC 6.3.4.4). Catalysed by adenylosuccinate synthase: X970_23005.
- N6-(1,2-Dicarboxyethyl)-AMP => Fumarate. N6-(1,2-Dicarboxyethyl)-AMP <=> Fumarate + AMP (R01083, EC 4.3.2.2). Catalysed by adenylosuccinate lyase: X970_15970.
- L-Aspartate => N-Carbamoyl-L-aspartate. Carbamoyl phosphate + L-Aspartate <=> Orthophosphate + N-Carbamoyl-L-aspartate (R01397, EC 2.1.3.2). Catalysed by aspartate carbamoyltransferase catalytic subunit: pyrB (X970_23550).
- L-Aspartate => N-(L-Arginino)succinate. ATP + L-Citrulline + L-Aspartate <=> AMP + Diphosphate + N-(L-Arginino)succinate (R01954, EC 6.3.4.5). Catalysed by argininosuccinate synthase: X970_20135.
- N-(L-Arginino)succinate => Fumarate. N-(L-Arginino)succinate <=> Fumarate + L-Arginine (R01086, EC 4.3.2.1). Catalysed by argininosuccinate lyase: X970_26645.
